One subsystem of SRR9205781.asm1 (Gibbons-Lab/2021_microbiome_course_data), a genome-scale metabolic model of an organism or community that the file does not name: 11 reactions and 8 genes.
The model file names no subsystems; reactions are grouped by the subsystem or pathway that their identifiers have in BiGG, VMH, KEGG or MetaCyc, so a group may be only a fragment of its pathway.

reaction | equation | compartment | EC | gene rule | PMID
Aldehyde dehydrogenase  aminoacetaldehyde  NAD | Aminoacetaldehyde C2H5NO + H2O + NAD+ -> Glycine + 2 H+ + NADH | cytosol | - | - | -
Arabinose reductase | L-Arabinose + H+ + NADPH <-> L Arabinitol + NADP+ | cytosol | 1.1.1.2, 1.1.1.21 | k141_59_128 | -
Galactarate dehydratase | D Galactarate -> 5 Dehydro 4 deoxy D glucarate + H2O | cytosol | 4.2.1.42 | k141_69_51 | -
5 dehydro 4 deoxyglucarate aldolase | 5 Dehydro 4 deoxy D glucarate -> 2 Hydroxy 3 oxopropanoate + Pyruvate | cytosol | 4.1.2.20 | - | -
2 hydroxy 3 oxopropionate reductase  NAD | (R)-Glycerate + NAD+ <-> 2 Hydroxy 3 oxopropanoate + H+ + NADH | cytosol | 1.1.1.60 | - | -
Glyoxalate carboligase | 2 Glyoxylate + H+ -> 2 Hydroxy 3 oxopropanoate + CO2 | cytosol | 4.1.1.47 | k141_30_42 | -
Gluconokinase | ATP + D Gluconate <-> 6-Phospho-D-gluconate + ADP + H+ | cytosol | 2.7.1.12 | k141_41_149 | -
Inositol catabolic reactions  lumped | 2-Inosose + ATP -> ADP + Dihydroxyacetone phosphate + 2 H+ + Malonate semialdehyde | cytosol | - | k141_30_42 and k141_87_26 | -
Alpha N arabinofuranosidase | Alpha L Arabinan + 3 H2O -> 3 L-Arabinose | extracellular space | - | k141_23_65 | -
B phosphoglucomutase | Beta D glucose 6 phosphate <-> Beta D Glucose 1 phosphate | cytosol | 5.4.2.6 | k141_133_9 | -
Succinate dehydrogenase | FADH2 [cytosol] + 2 H+ [extracellular space] + Menaquinone 7 [cytosol] -> FAD [cytosol] + 2 H+ [cytosol] + Menaquinol 7 [cytosol] | several | - | k141_99_95 | -

Subsystem: Carbohydrates and related molecules